Cardiolipin Biosynthesis CL(14:1(9Z)/15:1(9Z)/18:1(11Z)/23:1(11Z)) (PW010971)

Organism: Saccharomyces cerevisiae S288C
Source: YMDB

Proteins
Probable 1-acyl-sn-glycerol-3-phosphate acyltransferase (SLC1, YDL052C, P33333); Glycerol-3-phosphate O-acyltransferase 1 (GPT1, YBL011W, P32784); Glycerol-3-phosphate O-acyltransferase 2 (GPT2, YKR067W, P36148); Lysophospholipid acyltransferase (ALE1, YOR175C, Q08548); CDP-diacylglycerol--glycerol-3-phosphate 3-phosphatidyltransferase (PGS1, YCL004W, P25578); Phosphatidate cytidylyltransferase (CDS1, YBR029C, P38221); Cardiolipin synthase (CRD1, YDL142C, Q07560); Lipase 5 (TGL5, YOR081C, Q12043); Lipase 4 (TGL4, YKR089C, P36165); Phosphatidylglycerophosphatase GEP4, mitochondrial (GEP4, YHR100C, P38812); Taz1p (N1NWI7); Cld1p (N1P9W4); Mitochondrial distribution and morphology protein 35 (MDM35, YKL053C-A, O60200); Mitochondrial distribution and morphology protein 10 (MDM10, YAL010C, P18409); Maintenance of mitochondrial morphology protein 1 (MMM1, YLL006W, P41800); Mitochondrial distribution and morphology protein 34 (MDM34, YGL219C, P53083); Phosphatidate cytidylyltransferase, mitochondrial (TAM41, YGR046W, P53230); Protein UPS1, mitochondrial (UPS1, YLR193C, Q05776); Lysophosphatidic acid:oleoyl-CoA acyltransferase 1 (LOA1, YPR139C, Q06508); Mitochondrial distribution and morphology protein 12 (MDM12, YOL009C, Q92328)

Metabolites
Coenzyme A; Glycerol 3-phosphate; Pyrophosphate; LPA(16:0/0:0); Cytidine triphosphate; Palmityl-CoA; Dihydroxyacetone phosphate; Cytidine monophosphate; NADPH; NADP; hexadec-2-enoyl-CoA; palmitoyl-CoA; hydron; water; phosphate; PA(16:0/16:1(9Z)); CL(14:1(9Z)/15:1(9Z)/18:1(11Z)/23:1(11Z)); 1-MLCL(0:0/16:0/16:0/16:0); 2-MLCL(16:0/16:0/16:0/0:0); CDP-DG(14:1(9Z)/15:1(9Z)); CDP-DG(18:1(11Z)/23:1(11Z)); PA(14:1(9Z)/15:1(9Z)); PGP(16:0/16:0); PG(16:0/16:0); Glycerone phosphate

Reactions of these enzymes among the pathway's metabolites
1. PA(14:1(9Z)/15:1(9Z)) + Hydrogen Ion + Cytidine triphosphate => Pyrophosphate + CDP-DG(14:1(9Z)/15:1(9Z)); enzyme: Phosphatidate cytidylyltransferase (CDS1), Phosphatidate cytidylyltransferase, mitochondrial (TAM41)
2. CDP-DG(14:1(9Z)/15:1(9Z)) + Glycerol 3-phosphate => PGP(16:0/16:0) + Hydrogen Ion + Cytidine monophosphate; enzyme: CDP-diacylglycerol--glycerol-3-phosphate 3-phosphatidyltransferase (PGS1)
3. PGP(16:0/16:0) + water => phosphate + PG(16:0/16:0); enzyme: Phosphatidylglycerophosphatase GEP4, mitochondrial (GEP4)
4. PG(16:0/16:0) + CDP-DG(18:1(11Z)/23:1(11Z)) => Cytidine monophosphate + Hydrogen Ion + CL(14:1(9Z)/15:1(9Z)/18:1(11Z)/23:1(11Z)); enzyme: Cardiolipin synthase (CRD1)
5. CL(14:1(9Z)/15:1(9Z)/18:1(11Z)/23:1(11Z)) => 1-MLCL(0:0/16:0/16:0/16:0); enzyme: Cld1p (N1P9W4)
6. 2-MLCL(16:0/16:0/16:0/0:0) => CL(14:1(9Z)/15:1(9Z)/18:1(11Z)/23:1(11Z)); enzyme: Taz1p (N1NWI7)